Organism: Homo sapiens
Category: Metabolic

## Reactions
1. NADH + Dihydroxyacetone phosphate + Hydrogen Ion => NAD + Glycerol 3-phosphate; catalysed by Glycerol-3-phosphate dehydrogenase [NAD(+)], cytoplasmic (GPD1)
2. Anteisopentacosanoyl-CoA + Glycerol 3-phosphate => Coenzyme A + LPA(a-25:0/0:0); catalysed by Glycerol-3-phosphate acyltransferase 1, mitochondrial (GPAM)
3. LPA(a-25:0/0:0) + Heneicosanoyl-CoA => Coenzyme A + PA(a-25:0/21:0); catalysed by 1-acyl-sn-glycerol-3-phosphate acyltransferase alpha (AGPAT1)
4. Water + PA(a-25:0/21:0) => DG(a-25:0/21:0/0:0) + Phosphate; catalysed by Phosphatidate phosphatase LPIN1 (LPIN1)
5. DG(a-25:0/21:0/0:0) + Octanoyl-CoA => Coenzyme A + TG(a-25:0/21:0/8:0); catalysed by Diacylglycerol O-acyltransferase 1 (DGAT1)

## Linked pathways
Glycolysis via Dihydroxyacetone phosphate

## Proteins
Glycerol-3-phosphate acyltransferase 1, mitochondrial (GPAM, Q9HCL2); Glycerol-3-phosphate dehydrogenase [NAD(+)], cytoplasmic (GPD1, P21695); 1-acyl-sn-glycerol-3-phosphate acyltransferase alpha (AGPAT1, Q99943); Diacylglycerol O-acyltransferase 1 (DGAT1, O75907); Phosphatidate phosphatase LPIN1 (LPIN1, Q14693)

## Metabolites
Anteisopentacosanoyl-CoA; Coenzyme A; DG(a-25:0/21:0/0:0); Dihydroxyacetone phosphate; Glycerol 3-phosphate; Heneicosanoyl-CoA; Hydrogen Ion; LPA(a-25:0/0:0); NAD; NADH; Octanoyl-CoA; PA(a-25:0/21:0); Phosphate; TG(a-25:0/21:0/8:0); Water

## Summary
A triglyceride (TG, triacylglycerol, TAG, or triacylglyceride) is an ester derived from glycerol and three fatty acids. Triglycerides are the main constituents of body fat in humans and other animals, as well as vegetable fat. They are also present in the blood to enable the bidirectional transference of adipose fat and blood glucose from the liver, and are a major component of human skin oils. (Wikipedia) De novo biosynthesis of triglycerides is also known as the phosphatidic acid pathway, and it is mainly associated with the liver and adipose tissue. All membrane-localized enzymes are coloured dark green in the image. First, dihydroxyacetone phosphate (or glycerone phosphate) from glycolysis is used by the cytosolic enzyme glycerol-3-phosphate dehydrogenase [NAD(+)] to synthesize sn-glycerol 3-phosphate. Second, the mitochondrial outer membrane enzyme glycerol-3-phosphate acyltransferase esterifies an acyl-group to the sn-1 position of sn-glycerol 3-phosphate to form 1-acyl-sn-glycerol 3-phosphate (lysophosphatidic acid or LPA). The next three steps are localized to the endoplasmic reticulum membrane. The enzyme 1-acyl-sn-glycerol-3-phosphate acyltransferase converts LPA into phosphatidic acid (1,2-diacyl-sn-glycerol 3-phosphate) by esterifying an acyl-group to the sn-2 position of the glycerol backbone. Next, magnesium-dependent phosphatidate phosphatase catalyzes the conversion of phosphatidic acid into diacylglycerol. Last, the enzyme diacylglycerol O-acyltransferase synthesizes triacylglycerol from diacylglycerol and a fatty acyl-CoA.

## References
PMID 18238778, PMID 21873652, PMID 16214399, PMID 8944226, PMID 24549054, PMID 7772607, PMID 14702039, PMID 17974005

Pathway: De Novo Triacylglycerol Biosynthesis TG(a-25:0/21:0/8:0) (SMP0039037, PW039941)